One subsystem of AGORA2 Staphylococcus aureus subsp aureus CIG1242, a genome-scale metabolic model of Staphylococcus aureus subsp aureus CIG1242, version 2.01: 9 reactions and 14 genes.

1. Acetyl Coenzyme A C-Acetyltransferase, EC 2.3.1.9
   2 Acetyl-CoA <=> Acetoacetyl-CoA + CoA  (cytosol)
   Genes: (DH55_RS05120 or DH55_RS06700 or DH55_RS05765) or (DH55_RS05765 or DH55_RS06700)

2. anthranilate synthase, EC 4.1.3.27
   chorismate + L-glutamine => anthranilate + L-glutamate + H+ + Pyruvate  (cytosol)
   Genes: 931436.3.1415_1.peg or 931436.3.1416_2.peg

3. anthranilate phosphoribosyltransferase, EC 2.4.2.18
   anthranilate + 5-Phospho-alpha-D-ribose 1-diphosphate => Diphosphate + N-(5-Phospho-D-ribosyl)anthranilate  (cytosol)
   Genes: 931436.3.1417_5.peg

4. phosphoribosylanthranilate isomerase, EC 5.3.1.24
   N-(5-Phospho-D-ribosyl)anthranilate <=> 1-(2-Carboxyphenylamino)-1-deoxy-D-ribulose 5-phosphate  (cytosol)
   Genes: 931436.3.1419_6.peg

5. indole-3-glycerol-phosphate synthase, EC 4.1.1.48
   1-(2-Carboxyphenylamino)-1-deoxy-D-ribulose 5-phosphate + H+ => C-(3-Indolyl)-glycerol 3-phosphate + CO2 + H2O  (cytosol)
   Genes: 931436.3.1418_9.peg

6. tryptophan synthase (indoleglycerol phosphate), EC 4.2.1.20
   C-(3-Indolyl)-glycerol 3-phosphate + L-serine => Glyceraldehyde 3-phosphate + H2O + L-tryptophan  (cytosol)
   Genes: 931436.3.1420_11.peg or 931436.3.1421_10.peg

7. (1S,2R)-1-C-(indol-3-yl)glycerol 3-phosphate, EC 4.2.1.20
   C-(3-Indolyl)-glycerol 3-phosphate <=> Glyceraldehyde 3-phosphate + Indole  (cytosol)
   Genes: DH55_RS11160 and DH55_RS11165

8. tryptophan synthase (indole), EC 4.2.1.122, 4.2.1.20
   Indole + L-serine => H2O + L-tryptophan  (cytosol)
   Genes: DH55_RS11165 and DH55_RS11160

9. anthranilate synthase 2, EC 4.1.3.27
   chorismate + Ammonium => anthranilate + H2O + H+ + Pyruvate  (cytosol)
   Genes: DH55_RS11135 and DH55_RS11140

Subsystem: Tryptophan metabolism